ethanol degradation II in an organism or community that the file does not name
Subsystem of R_gnavus (DriesClose/Validation-PaRMMoSaHN), a genome-scale metabolic model of an organism or community that the file does not name. It holds 45 reactions and 9 genes.

- H2O + NADP + 2,5-Dioxopentanoate <-> 2 H+ + 2-Oxoglutarate + NADPH in the cytosol. 2,5-dioxopentanoate:NADP+ 5-oxidoreductase (EC 1.2.1.3, 1.1.1.70), encoded by BPNJPA_14555.
- NAD + Ethanol <-> H+ + NADH + Acetaldehyde in the cytosol. Ethanol:NAD+ oxidoreductase (EC 1.1.1.1), encoded by BPNJPA_00800.
- H2O + NAD + Acetaldehyde -> 2 H+ + NADH + Acetate in the cytosol. Acetaldehyde:NAD+ oxidoreductase (EC 1.2.1.3, 1.1.1.70), encoded by BPNJPA_14555.
- ATP + CoA + Acetate -> PPi + H+ + AMP + Acetyl-CoA in the cytosol. Acetate:CoA ligase (AMP-forming) (EC 6.2.1.1), no gene assigned.
- ATP + Acetate -> PPi + Acetyl adenylate in the cytosol. ATP:acetate adenylyltransferase (EC 6.2.1.1), no gene assigned.
- CoA + Acetyl adenylate -> H+ + AMP + Acetyl-CoA in the cytosol. acetyl adenylate:CoA acetyltransferase (EC 6.2.1.1), no gene assigned.
- H2O + NADP + Acetaldehyde -> 2 H+ + NADPH + Acetate in the cytosol. aldehyde dehydrogenase, putative / antiquitin, putative (EC 1.2.1.3, 1.1.1.70), encoded by BPNJPA_14555.
- 2 H+ + NADH + beta-Alanine <-> H2O + NAD + 3-Aminopropanal in the cytosol. 3-aminopropanal:NAD+ oxidoreductase (EC 1.2.1.3, 1.1.1.70), encoded by BPNJPA_14555.
- NAD + Glycerol <-> H+ + NADH + D-Glyceraldehyde in the cytosol. Glycerol:NAD+ oxidoreductase (EC 1.1.1.1), encoded by BPNJPA_00280 or BPNJPA_00800 or BPNJPA_09320 or BPNJPA_12300.
- H2O + NAD + D-Glyceraldehyde -> 2 H+ + NADH + Glycerate in the cytosol. D-Glyceraldehyde:NAD+ oxidoreductase (EC 1.2.1.3, 1.1.1.70), encoded by BPNJPA_14555.
- H2O + NADP + 4-Aminobutanal -> 2 H+ + NADPH + GABA in the cytosol. 4-Aminobutyraldehyde:NAD+ oxidoreductase (EC 1.2.1.3, 1.1.1.70), encoded by BPNJPA_14555.
- NAD + Retinol <-> H+ + NADH + Retinal in the cytosol. Retinol:NAD+ oxidoreductase (EC 1.1.1.1), encoded by BPNJPA_00800.
- H+ + NADH + Propanal <-> NAD + Optal in the cytosol. Propane-1,3-diol:NAD+ 1-oxidoreductase (EC 1.1.1.1), encoded by BPNJPA_00800 or BPNJPA_01710 or BPNJPA_07535 or BPNJPA_09015 or BPNJPA_12475.
- H2O + NAD + 4-Aminobutanal -> 2 H+ + NADH + GABA in the cytosol. 4-aminobutanal:NAD+ 1-oxidoreductase (EC 1.2.1.3, 1.1.1.70), encoded by BPNJPA_14555.
- NAD + 2-phenylethanol <-> H+ + NADH + alpha-Tolualdehyde in the cytosol. Phenylethylalcohol:NAD+ oxidoreductase (EC 1.1.1.1), encoded by BPNJPA_00800.
- H2O + NAD + Indoleacetaldehyde <-> 2 H+ + NADH + Indoleacetate in the cytosol. Indole-3-acetaldehyde:NAD+ oxidoreductase (EC 1.2.1.3, 1.1.1.70), encoded by BPNJPA_14555.
- H2O + NAD + 2-Propyn-1-al <-> 2 H+ + NADH + Propynoate in the cytosol. 2-Propyn-1-al:NAD+ oxidoreductase (EC 1.2.1.3, 1.1.1.70), encoded by BPNJPA_14555.
- 2 H2O + NAD + Glucurone -> 3 H+ + NADH + D-Glucarate in the cytosol. D-Glucuronolactone:NAD+ oxidoreductase (EC 1.2.1.3, 1.1.1.70), encoded by BPNJPA_14555.
- H2O + NAD + 4-Trimethylammoniobutanal <-> 2 H+ + NADH + gamma-butyrobetaine in the cytosol. 4-Trimethylammoniobutanal:NAD+ 1-oxidoreductase (EC 1.2.1.3, 1.1.1.70), encoded by BPNJPA_14555.
- H2O + NAD + Protocatechuatealdehyde <-> 2 H+ + NADH + Homoprotocatechuate in the cytosol. 3,4-Dihydroxyphenylacetaldehyde:NAD+ oxidoreductase (EC 1.2.1.3, 1.1.1.70), encoded by BPNJPA_14555.
- H2O + NAD + 3-Oxo-2-methylpropanoate <-> 2 H+ + NADH + Methylmalonate in the cytosol. (S)-Methylmalonate semialdehyde:NAD+ oxidoreductase (EC 1.2.1.3, 1.1.1.70), encoded by BPNJPA_14555.
- H2O + NAD + Imidazole acetaldehyde <-> 2 H+ + NADH + 4-Imidazoleacetate in the cytosol. Imidazole acetaldehyde:NAD+ oxidoreductase (EC 1.2.1.3, 1.1.1.70), encoded by BPNJPA_14555.
- NAD + Tyrosol <-> H+ + NADH + 4-Hydroxyphenylacetaldehyde in the cytosol. 4-Hydroxyphenylethanol:NAD+ oxidoreductase (EC 1.1.1.1), encoded by BPNJPA_00800.
- NAD + 5beta-Cholestane-3alpha,7alpha,26-triol <-> H+ + NADH + 3alpha,7alpha-Dihydroxy-5beta-cholestan-26-al in the cytosol. rxn03282 (EC 1.1.1.1), encoded by BPNJPA_00800.
- H2O + NAD + 3alpha,7alpha-Dihydroxy-5beta-cholestan-26-al <-> 2 H+ + NADH + 3alpha,7alpha-Dihydroxy-5beta-cholestanate in the cytosol. 3alpha,7alpha-Dihydroxy-5beta-cholestan-26-al:NAD+ oxidoreductase (EC 1.2.1.3, 1.1.1.70), encoded by BPNJPA_14555.
- NAD + 3,4-Dihydroxyphenylethyleneglycol <-> H+ + NADH + 3,4-Dihydroxymandelaldehyde in the cytosol. 3,4-Dihydroxyphenylethyleneglycol:NAD+ oxidoreductase (EC 1.1.1.1), encoded by BPNJPA_00800.
- H2O + NAD + 3,4-Dihydroxymandelaldehyde <-> 2 H+ + NADH + Dihydroxymandelic acid in the cytosol. 3,4-Dihydroxymandelaldehyde:NAD+ oxidoreductase (EC 1.2.1.3, 1.1.1.70), encoded by BPNJPA_14555.
- H2O + NAD + 3-Methoxy-4-hydroxyphenylglycolaldehyde <-> 2 H+ + NADH + Vanillylmandelic acid in the cytosol. 3-Methoxy-4-hydroxyphenylglycolaldehyde:NAD+ oxidoreductase (EC 1.2.1.3, 1.1.1.70), encoded by BPNJPA_14555.
- H2O + NAD + 5-Hydroxyindoleacetaldehyde <-> 2 H+ + NADH + 5-Hydroxyindoleacetate in the cytosol. 5-Hydroxyindoleacetaldehyde:NAD+ oxidoreductase (EC 1.2.1.3, 1.1.1.70), encoded by BPNJPA_14555.
- H2O + NAD + N4-Acetylaminobutanal <-> 2 H+ + NADH + 4-Acetamidobutanoate in the cytosol. N4-Acetylaminobutanal:NAD+ oxidoreductase (EC 1.2.1.3, 1.1.1.70), encoded by BPNJPA_14555.
- H2O + NAD + 2-Chloroethanal <-> 2 H+ + NADH + Chloroacetic acid in the cytosol. Chloroacetaldehyde:NAD+ oxidoreductase (EC 1.2.1.3, 1.1.1.70), encoded by BPNJPA_14555.
- NAD + Isoamyl alcohol <-> H+ + NADH + 3-Methylbutanal in the cytosol. 3-Methylbutanol:NAD(P) oxidoreductase (EC 1.1.1.1), encoded by BPNJPA_00800.
- H2O + NAD + Perillaldehyde <-> 2 H+ + NADH + Perillic acid in the cytosol. Aldehyde:NAD+ oxidoreductase (EC 1.2.1.3, 1.1.1.70), encoded by BPNJPA_14555.
- NAD + 1-Naphthalenemethanol <-> H+ + NADH + 1-Naphthaldehyde in the cytosol. 1-hydroxymethylnaphthalene:NAD+ oxidoreductase (EC 1.1.1.1), encoded by BPNJPA_00800.
- NAD + (2-Naphthyl)methanol <-> H+ + NADH + 2-Naphthaldehyde in the cytosol. (2-naphthyl)methanol:NAD+ oxidoreductase (EC 1.1.1.1), encoded by BPNJPA_00800.
- H+ + NADH + Chloral hydrate -> H2O + NAD + Trichloroethanol in the cytosol. Trichloroethanol:NAD+ oxidoreductase (EC 1.1.1.1), encoded by BPNJPA_00800.
- H2O + NAD + octanal <-> 2 H+ + NADH + octanoate in the cytosol. 1-octanal dehydrogenase (NAD+) (EC 1.2.1.3, 1.1.1.70), encoded by BPNJPA_14555.
- H2O + NAD + 1-Octanal <-> 2 H+ + NADH + octanoate in the cytosol. fatty aldehyde dehydrogenase (EC 1.2.1.3, 1.1.1.70), encoded by BPNJPA_14555.
- H+ + NADH + Aldophosphamide <-> NAD + Alcophosphamide in the cytosol. alcophosphamide:NAD+ oxidoreductase (EC 1.1.1.1), encoded by BPNJPA_00800.
- NAD + 2-Phenyl-1,3-propanediol monocarbamate <-> H+ + NADH + 3-Carbamoyl-2-phenylpropionaldehyde in the cytosol. 2-phenyl-1,3-propanediol monocarbamate:NAD+ oxidoreductase (EC 1.1.1.1), encoded by BPNJPA_00800.
- NAD + 4-Hydroxy-5-phenyltetrahydro-1,3-oxazin-2-one <-> H+ + NADH + 5-Phenyl-1,3-oxazinane-2,4-dione in the cytosol. 4-hydroxy-5-phenyltetrahydro-1,3-oxazin-2-one:NAD+ oxidoreductase (EC 1.1.1.1), encoded by BPNJPA_00800.
- NAD + trans-3-Chloro-2-propene-1-ol <-> H+ + NADH + 3-Chloroallyl aldehyde in the cytosol. trans-3-Chloro-2-propene-1-ol:NAD+ oxidoreductase (EC 1.1.1.1), encoded by BPNJPA_00800.
- NAD + cis-3-Chloro-2-propene-1-ol <-> H+ + NADH + cis-3-Chloroallyl aldehyde in the cytosol. cis-3-Chloro-2-propene-1-ol:NAD+ oxidoreductase (EC 1.1.1.1), encoded by BPNJPA_00800.
- H2O + NAD + 3-Butyn-1-al <-> 2 H+ + NADH + 3-Butynoate in the cytosol. 3-Butyn-1-al:NAD+ oxidoreductase (EC 1.2.1.3, 1.1.1.70), encoded by BPNJPA_14555.
- H2O + NAD + 2-Oxopropanal -> 2 H+ + Pyruvate + NADH in the cytosol. ALDEHYDE DEHYDROGENASE (EC 1.2.1.3, 1.1.1.70), encoded by BPNJPA_14555.

Genes: BPNJPA_14555, BPNJPA_00800, BPNJPA_00280, BPNJPA_09320, BPNJPA_12300, BPNJPA_01710, BPNJPA_07535, BPNJPA_09015, BPNJPA_12475